AGORA 1.03 Desulfovibrio piger ATCC 29098: Pentose phosphate pathway
Organism: Desulfovibrio piger ATCC 29098
8 reactions and 7 genes.

reaction | equation | compartment | EC | gene rule | PMID
Sedoheptulose 1,7-bisphosphate D-glyceraldehyde-3-phosphate-lyase | Sedoheptulose 1,7-bisphosphate <-> Dihydroxyacetone phosphate + D-Erythrose 4-phosphate | cytosol | 4.1.2, 4.1.2.13 | 411464.8.peg.2141 | -
Transaldolase | Glyceraldehyde 3-phosphate + Sedoheptulose 7-phosphate <-> D-Erythrose 4-phosphate + D-Fructose 6-phosphate | cytosol | 2.2.1.2 | 411464.8.peg.891 | -
Transketolase | D-Erythrose 4-phosphate + D-xylulose 5-phosphate(2-) <-> D-Fructose 6-phosphate + Glyceraldehyde 3-phosphate | cytosol | 2.2.1.1 | 411464.8.peg.1869 | -
Transketolase | alpha-D-Ribose 5-phosphate + D-xylulose 5-phosphate(2-) <-> Glyceraldehyde 3-phosphate + Sedoheptulose 7-phosphate | cytosol | 2.2.1.1 | 411464.8.peg.1869 | -
6-Phosphogluconolactonase | 6-phospho-D-glucono-1,5-lactone + Water -> 6-Phospho-D-gluconate + proton | cytosol | 3.1.1.31 | 411464.8.peg.65 | -
Phosphoribosylpyrophosphate Synthetase | ATP + alpha-D-Ribose 5-phosphate <-> AMP + proton + 5-Phospho-alpha-D-ribose 1-diphosphate | cytosol | 2.7.6.1 | 411464.8.peg.961 | -
Ribose-5-Phosphate Isomerase | alpha-D-Ribose 5-phosphate <-> D-ribulose 5-phosphate(2-) | cytosol | 5.3.1.6 | 411464.8.peg.966 | -
Ribulose 5-Phosphate 3-Epimerase | D-ribulose 5-phosphate(2-) <-> D-xylulose 5-phosphate(2-) | cytosol | 5.1.3.1 | 411464.8.peg.1870 | -

Genes: 411464.8.peg.2141, 411464.8.peg.65, 411464.8.peg.961, 411464.8.peg.1870, 411464.8.peg.966, 411464.8.peg.891, 411464.8.peg.1869